MetaCyc:photorespiration III in an organism or community that the file does not name
Subsystem of Model Exported from COBRA Toolbox (emilpaulitz/PCM), a genome-scale metabolic model of an organism or community that the file does not name. It holds 3 reactions and 8 genes.

1. RuBisCO (RBO_h), EC 4.1.1.39
   O2, oxygen + Ribulose 1,5-bisphosphate + 3 rubisco carboxylation/oxygenation constraint => 2 H+, proton + 3-Phosphoglycerate + 2-Phosphoglycolate  (chloroplast)
   Genes: ((lcl_NC_008096.2_prot_YP_635647.1_30 or lcl_NC_008096.2_prot_YP_635647.1_37912) and At1g67090) or ((lcl_NC_008096.2_prot_YP_635647.1_30 or lcl_NC_008096.2_prot_YP_635647.1_37912) and At5g38410) or ((lcl_NC_008096.2_prot_YP_635647.1_30 or lcl_NC_008096.2_prot_YP_635647.1_37912) and At5g38420) or ((lcl_NC_008096.2_prot_YP_635647.1_30 or lcl_NC_008096.2_prot_YP_635647.1_37912) and At5g38430)
   KEGG R03140

2. 2-phosphoglycolate phosphohydrolase (R01334), EC 3.1.3.18
   H2O, water + 2-Phosphoglycolate => Orthophosphate + Glycolate  (chloroplast)
   Genes: LOC102578665 or lcl_NW_006239078.1_prot_XP_006353265.1_18948

3. D-glycerate:NAD+ 2-oxidoreductase (R01388), EC 1.1.1.26, 1.1.1.29, 1.1.1.81
   NAD+ + Glycerate <=> NADH + Hydroxypyruvate  (chloroplast)
   Note: Imported from aragem model, gpr from Uniprot

Genes: LOC102578665, lcl_NW_006239078.1_prot_XP_006353265.1_18948, lcl_NC_008096.2_prot_YP_635647.1_30, lcl_NC_008096.2_prot_YP_635647.1_37912, At1g67090, At5g38410, At5g38420, At5g38430